One subsystem of AGORA2 Escherichia coli KTE34, a genome-scale metabolic model of Escherichia coli KTE34, version 2.01: 204 reactions and 71 genes (part 2 of 2).

reaction | equation | compartment | EC | gene rule | PMID
isotetradecanoyl-glycerol-3-phosphate O-acyltransferase | Glycerol 3-phosphate + H+ + fa1coa,Iso-C14:0 CoA Isotetradecanoyl-CoA -> 1-isotetradecanoyl-sn-glycerol 3-phosphate (12-methyl-tridecanoyl, iso-C14) + CoA | cytosol | 2.3.1.15 | (WP_001272796.1 or WEY_RS22600) or (WEY_RS10800 and WEY_RS04865) | -
isotetradecanoyl-1-acylglycerol-3-phosphate O-acyltransferase | 1-isotetradecanoyl-sn-glycerol 3-phosphate (12-methyl-tridecanoyl, iso-C14) + fa1coa,Iso-C14:0 CoA Isotetradecanoyl-CoA -> CoA + H+ + 1,2-diisotetradecanoyl-sn-glycerol 3-phosphate (12-methyl-tridecanoyl, iso-C14) | cytosol | 2.3.1.51 | WP_000965722.1 or WEY_RS05055 | -
isotetradecanoyl-phosphatidate cytidylyltransferase | CTP + H+ + 1,2-diisotetradecanoyl-sn-glycerol 3-phosphate (12-methyl-tridecanoyl, iso-C14) -> CDP-1,2-diisotetradecanoylglycerol (12-methyl-tridecanoyl, iso-C14) + Diphosphate | cytosol | 2.7.7.41 | WEY_RS19825 or WP_000922446.1 or WEY_RS15835 | -
isotetradecanoyl-CDPdiacylglycerolsn-glycerol-3-phosphate 3-phosphatidyltransferase | CDP-1,2-diisotetradecanoylglycerol (12-methyl-tridecanoyl, iso-C14) + Glycerol 3-phosphate -> CMP + H+ + Phosphatidylglycerophosphate (12-methyltridecanoyl, iso-C14) | cytosol | 2.7.8.5 | WEY_RS15840 or WEY_RS12880 or WP_001160187.1 | -
isotetradecanoyl-Phosphatidylglycerophosphate phosphohydrolase | H2O + Phosphatidylglycerophosphate (12-methyltridecanoyl, iso-C14) -> Phosphatidylglycerol (12-methyltridecanoyl, iso-C14) + phosphate | cytosol | 3.1.3.27 | (WP_000154044.1 or WEY_RS18920) or (WP_001256538.1 or WEY_RS16330) | -
isotetradecanoyl-CDPdiacylglycerol-serine O-phosphatidyltransferase | CDP-1,2-diisotetradecanoylglycerol (12-methyl-tridecanoyl, iso-C14) + L-serine -> CMP + H+ + Phosphatidylserine (12-methyl-tridecanoyl, iso-C14) | cytosol | 2.7.8.8 | WEY_RS07335 | -
isotetradecanoyl-phosphatidylserine decarboxylase | H+ + Phosphatidylserine (12-methyl-tridecanoyl, iso-C14) -> CO2 + Phosphatidylethanolamine (12-methyl-tridecanoyl, iso-C14) | cytosol | 4.1.1.65 | WEY_RS21880 | -
isopentadecanoyl-glycerol-3-phosphate O-acyltransferase | Glycerol 3-phosphate + H+ + fa3coa,Iso-C15:0 CoA Isopentadecanoyl-CoA -> 1-isopentadecanoyl-sn-glycerol 3-phosphate (13-methyl-tetradecanoyl, iso-C15) + CoA | cytosol | 2.3.1.15 | (WP_001272796.1 or WEY_RS22600) or (WEY_RS04865 and WEY_RS10800) | -
isopentadecanoyl-1-acylglycerol-3-phosphate O-acyltransferase | 1-isopentadecanoyl-sn-glycerol 3-phosphate (13-methyl-tetradecanoyl, iso-C15) + fa3coa,Iso-C15:0 CoA Isopentadecanoyl-CoA -> CoA + H+ + 1,2-diisopentadecanoyl-sn-glycerol 3-phosphate (13-methyl-tetradecanoyl, iso-C15) | cytosol | 2.3.1.51 | WP_000965722.1 or WEY_RS05055 | -
isopentadecanoyl-phosphatidate cytidylyltransferase | CTP + H+ + 1,2-diisopentadecanoyl-sn-glycerol 3-phosphate (13-methyl-tetradecanoyl, iso-C15) -> CDP-1,2-diisopentadecanoylglycerol (13-methyl-tetradecanoyl, iso-C15) + Diphosphate | cytosol | 2.7.7.41 | WP_000922446.1 or WEY_RS15835 or WEY_RS19825 | -
isopentadecanoyl-CDPdiacylglycerolsn-glycerol-3-phosphate 3-phosphatidyltransferase | CDP-1,2-diisopentadecanoylglycerol (13-methyl-tetradecanoyl, iso-C15) + Glycerol 3-phosphate -> CMP + H+ + Phosphatidylglycerophosphate (13-methyltetradecanoyl, iso-C15) | cytosol | 2.7.8.5 | WEY_RS15840 or WP_001160187.1 or WEY_RS12880 | -
isopentadecanoyl-Phosphatidylglycerophosphate phosphohydrolase | H2O + Phosphatidylglycerophosphate (13-methyltetradecanoyl, iso-C15) -> Phosphatidylglycerol (13-methyltetradecanoyl, iso-C15) + phosphate | cytosol | 3.1.3.27 | (WEY_RS18920 or WP_000154044.1) or (WP_001256538.1 or WEY_RS16330) | -
isopentadecanoyl-CDPdiacylglycerol-serine O-phosphatidyltransferase | CDP-1,2-diisopentadecanoylglycerol (13-methyl-tetradecanoyl, iso-C15) + L-serine -> CMP + H+ + Phosphatidylserine (13-methyl-tetradecanoyl, iso-C15) | cytosol | 2.7.8.8 | WEY_RS07335 | -
isopentadecanoyl-phosphatidylserine decarboxylase | H+ + Phosphatidylserine (13-methyl-tetradecanoyl, iso-C15) -> CO2 + Phosphatidylethanolamine (13-methyl-tetradecanoyl, iso-C15) | cytosol | 4.1.1.65 | WEY_RS21880 | -
isohexadecanoyl-glycerol-3-phosphate O-acyltransferase | Glycerol 3-phosphate + H+ + fa6coa,Iso-C16:0 CoA Isohexadecanoyl-CoA -> 1-isohexadecanoyl-sn-glycerol 3-phosphate (14-methyl-pentadecanoyl, iso-C16) + CoA | cytosol | 2.3.1.15 | (WEY_RS22600 or WP_001272796.1) or (WEY_RS10800 and WEY_RS04865) | -
isohexadecanoyl-1-acylglycerol-3-phosphate O-acyltransferase | 1-isohexadecanoyl-sn-glycerol 3-phosphate (14-methyl-pentadecanoyl, iso-C16) + fa6coa,Iso-C16:0 CoA Isohexadecanoyl-CoA -> CoA + H+ + 1,2-diisohexadecanoyl-sn-glycerol 3-phosphate (14-methyl-pentadecanoyl, iso-C16) | cytosol | 2.3.1.51 | WP_000965722.1 or WEY_RS05055 | -
isohexadecanoyl-phosphatidate cytidylyltransferase | CTP + H+ + 1,2-diisohexadecanoyl-sn-glycerol 3-phosphate (14-methyl-pentadecanoyl, iso-C16) -> CDP-1,2-diisohexadecanoylglycerol (14-methyl-pentadecanoyl, iso-C16) + Diphosphate | cytosol | 2.7.7.41 | WEY_RS15835 or WP_000922446.1 or WEY_RS19825 | -
isohexadecanoyl-CDPdiacylglycerolsn-glycerol-3-phosphate 3-phosphatidyltransferase | CDP-1,2-diisohexadecanoylglycerol (14-methyl-pentadecanoyl, iso-C16) + Glycerol 3-phosphate -> CMP + H+ + Phosphatidylglycerophosphate (14-methylpentadecanoyl, iso-C16) | cytosol | 2.7.8.5 | WEY_RS12880 or WP_001160187.1 or WEY_RS15840 | -
isohexadecanoyl-Phosphatidylglycerophosphate phosphohydrolase | H2O + Phosphatidylglycerophosphate (14-methylpentadecanoyl, iso-C16) -> Phosphatidylglycerol (14-methylpentadecanoyl, iso-C16) + phosphate | cytosol | 3.1.3.27 | (WP_000154044.1 or WEY_RS18920) or (WEY_RS16330 or WP_001256538.1) | -
isohexadecanoyl-CDPdiacylglycerol-serine O-phosphatidyltransferase | CDP-1,2-diisohexadecanoylglycerol (14-methyl-pentadecanoyl, iso-C16) + L-serine -> CMP + H+ + Phosphatidylserine (14-methyl-pentadecanoyl, iso-C16) | cytosol | 2.7.8.8 | WEY_RS07335 | -
isohexadecanoyl-phosphatidylserine decarboxylase | H+ + Phosphatidylserine (14-methyl-pentadecanoyl, iso-C16) -> CO2 + Phosphatidylethanolamine (14-methyl-pentadecanoyl, iso-C16) | cytosol | 4.1.1.65 | WEY_RS21880 | -
isoheptadecanoyl-glycerol-3-phosphate O-acyltransferase | Glycerol 3-phosphate + fa11coa, Iso-C17:0 CoA Isoheptadecanoyl-CoA -> 1-isoheptadecanoyl-sn-glycerol 3-phosphate (15-methyl-hexadecanoyl, iso-C17) + CoA | cytosol | 2.3.1.15 | (WEY_RS22600 or WP_001272796.1) or (WEY_RS10800 and WEY_RS04865) | -
isoheptadecanoyl-1-acylglycerol-3-phosphate O-acyltransferase | 1-isoheptadecanoyl-sn-glycerol 3-phosphate (15-methyl-hexadecanoyl, iso-C17) + fa11coa, Iso-C17:0 CoA Isoheptadecanoyl-CoA -> CoA + 1,2-diisoheptadecanoyl-sn-glycerol 3-phosphate (15-methyl-hexadecanoyl, iso-C17) | cytosol | 2.3.1.51 | WEY_RS05055 or WP_000965722.1 | -
isoheptadecanoyl-phosphatidate cytidylyltransferase | CTP + H+ + 1,2-diisoheptadecanoyl-sn-glycerol 3-phosphate (15-methyl-hexadecanoyl, iso-C17) -> CDP-1,2-diisoheptadecanoylglycerol (15-methyl-hexadecanoyl, iso-C17) + Diphosphate | cytosol | 2.7.7.41 | WEY_RS19825 or WP_000922446.1 or WEY_RS15835 | -
isoheptadecanoyl-CDPdiacylglycerolsn-glycerol-3-phosphate 3-phosphatidyltransferase | CDP-1,2-diisoheptadecanoylglycerol (15-methyl-hexadecanoyl, iso-C17) + Glycerol 3-phosphate -> CMP + H+ + Phosphatidylglycerophosphate (15-methyl-hexadecanoyl, iso-C17) | cytosol | 2.7.8.5 | WEY_RS15840 or WP_001160187.1 or WEY_RS12880 | -
isoheptadecanoyl-Phosphatidylglycerophosphate phosphohydrolase | H2O + Phosphatidylglycerophosphate (15-methyl-hexadecanoyl, iso-C17) -> Phosphatidylglycerol (15-methyl-hexadecanoyl, iso-C17) + phosphate | cytosol | 3.1.3.27 | (WEY_RS18920 or WP_000154044.1) or (WEY_RS16330 or WP_001256538.1) | -
isoheptadecanoyl-CDPdiacylglycerol-serine O-phosphatidyltransferase | CDP-1,2-diisoheptadecanoylglycerol (15-methyl-hexadecanoyl, iso-C17) + L-serine -> CMP + H+ + Phosphatidylserine (15-methyl-hexadecanoyl, iso-C17) | cytosol | 2.7.8.8 | WEY_RS07335 | -
isoheptadecanoyl-phosphatidylserine decarboxylase | H+ + Phosphatidylserine (15-methyl-hexadecanoyl, iso-C17) -> CO2 + Phosphatidylethanolamine (15-methyl-hexadecanoyl, iso-C17) | cytosol | 4.1.1.65 | WEY_RS21880 | -
Glycerol-3-Phosphate Dehydrogenase (NAD) | Glycerol 3-phosphate + NAD+ <-> Dihydroxyacetone phosphate + H+ + NADH | cytosol | 1.1.1.94 | WEY_RS02040 or WEY_RS02040 | -
Alkaline Phosphatase | Dihydroxyacetone phosphate + H2O -> glycerone + phosphate | cytosol | 3.1.3.1 | WP_000814403.1 or WEY_RS19085 | -
Acyl-CoA:glycerone-phosphate O-acyltransferase | Acyl coenzyme A + Dihydroxyacetone phosphate <-> 1-acylglycerone 3-phosphate(2-) + CoA + H+ | cytosol | - | WEY_RS22750 or WP_001122777.1 | -
glycerol-3-phosphate dehydrogenase (NADP) | Glycerol 3-phosphate + NADP+ -> Dihydroxyacetone phosphate + H+ + NADPH | cytosol | 1.1.1.94 | WEY_RS02040 or WEY_RS02040 | -
glycerol-3-phosphate dehydrogenase (ubiquinone-8) | Glycerol 3-phosphate + Ubiquinone-8 -> Dihydroxyacetone phosphate + Ubiquinol-8 | cytosol | 1.1.99.5 | (WP_000448136.1 or WEY_RS03110) or ((WEY_RS17305 or WP_000857257.1) and (WP_001209927.1 or WEY_RS17310)) | -
glycerol-3-phosphate dehydrogenase (menaquinone-8) | Glycerol 3-phosphate + Menaquinone 8 -> Dihydroxyacetone phosphate + Menaquinol 8 | cytosol | 1.1.99.5 | (WP_000448136.1 or WEY_RS03110) or ((WEY_RS17310 or WP_001209927.1) and (WP_000857257.1 or WEY_RS17305)) | -
glycerol-3-phosphate dehydrogenase (demethylmenaquinone-8) | 2-Demethylmenaquinone 8 + Glycerol 3-phosphate -> 2-Demethylmenaquinol 8 + Dihydroxyacetone phosphate | cytosol | 1.1.99.5 | (WP_000448136.1 or WEY_RS03110) or ((WP_001209927.1 or WEY_RS17310) and (WEY_RS17305 or WP_000857257.1)) | -
glycerol 3 phosphate dehydrogenase FAD irreversible | FAD + Glycerol 3-phosphate -> Dihydroxyacetone phosphate + FADH2 | cytosol | - | (WP_001209927.1 or WEY_RS17310) or (WEY_RS03110 or WP_000448136.1) or (WP_000857257.1 or WEY_RS17305) | -
Phosphatidylserine syntase (n-C14:0) | CDP-1,2-ditetradecanoylglycerol + L-serine -> CMP + H+ + phosphatidylserine (ditetradecanoyl, n-C14:0) | cytosol | 2.7.8.8 | WEY_RS07335 | -
Phosphatidylserine decarboxylase (n-C14:0) | H+ + phosphatidylserine (ditetradecanoyl, n-C14:0) -> CO2 + phosphatidylethanolamine (ditetradecanoyl, n-C14:0) | cytosol | 4.1.1.65 | WEY_RS21880 | -
N-Acyl-L-amino-acid amidohydrolase | N-Acyl-L-amino acid + H2O <-> R total + H+ + L-2-Amino acid | cytosol | - | WP_001277801.1 | -
6-carboxyhexanoate-CoA ligase | ATP + CoA + Pimelate -> AMP + Pimeloyl-CoA + Diphosphate | cytosol | 6.2.1.14 | - | -
diacylglycerol kinase (n-C12:0) | 1,2-Diacyl-sn-glycerol (didodecanoyl, n-C12:0) + ATP -> ADP + H+ + 1,2-didodecanoyl-sn-glycerol 3-phosphate | cytosol | 2.7.1.107 | WEY_RS22595 or WP_000002907.1 | -
diacylglycerol kinase (n-C14:0) | 1,2-Diacyl-sn-glycerol (ditetradecanoyl, n-C14:0) + ATP -> ADP + H+ + 1,2-ditetradecanoyl-sn-glycerol 3-phosphate | cytosol | 2.7.1.107 | WEY_RS22595 or WP_000002907.1 | -
diacylglycerol kinase (n-C14:1) | 1,2-Diacyl-sn-glycerol (ditetradec-7-enoyl, n-C14:1) + ATP -> ADP + H+ + 1,2-ditetradec-7-enoyl-sn-glycerol 3-phosphate | cytosol | 2.7.1.107 | WEY_RS22595 or WP_000002907.1 | -
diacylglycerol kinase (n-C16:0) | 1,2-Diacyl-sn-glycerol (dihexadecanoyl, n-C16:0) + ATP -> ADP + H+ + 1,2-dihexadecanoyl-sn-glycerol 3-phosphate | cytosol | 2.7.1.107 | WEY_RS22595 or WP_000002907.1 | -
diacylglycerol kinase (n-C16:1) | 1,2-Diacyl-sn-glycerol (dihexadec-9-enoyl, n-C16:1) + ATP -> ADP + H+ + 1,2-dihexadec-9-enoyl-sn-glycerol 3-phosphate | cytosol | 2.7.1.107 | WEY_RS22595 or WP_000002907.1 | -
diacylglycerol kinase (n-C18:0) | 1,2-Diacyl-sn-glycerol (dioctadecanoyl, n-C18:0) + ATP -> ADP + H+ + 1,2-dioctadecanoyl-sn-glycerol 3-phosphate | cytosol | 2.7.1.107 | WEY_RS22595 or WP_000002907.1 | -
diacylglycerol kinase (n-C18:1) | 1,2-Diacyl-sn-glycerol (dioctadec-11-enoyl, n-C18:1) + ATP -> ADP + H+ + 1,2-dioctadec-11-enoyl-sn-glycerol 3-phosphate | cytosol | 2.7.1.107 | WEY_RS22595 or WP_000002907.1 | -
Ethanolamine-Phosphate Cytidylyltransferase | (2-Aminoethyl)phosphonate + CTP + H+ -> CMP-2-aminoethylphosphonate + Diphosphate | cytosol | 2.7.7.14 | WEY_RS18030 | -
Glycerophosphodiester Phosphodiesterase (Glycerophosphocholine) | sn-Glycero-3-phosphocholine + H2O -> Choline + Glycerol 3-phosphate + H+ | cytosol | 3.1.4.2, 3.1.4.46 | (WEY_RS03015 or WP_000779105.1 or WP_000073613.1) or WEY_RS17295 | -
Choline dehydrogenase (NADP) | Choline + NADP+ <-> betaine aldehyde + H+ + NADPH | cytosol | - | WP_000741518.1 or WP_001058802.1 or WEY_RS11415 or WEY_RS02140 or WEY_RS15515 or WP_000737348.1 or WEY_RS19330 or WEY_RS21360 | -
Phosphatidylcholine:Sterol O-Acyltransferase | cholesterol + Phosphatidylcholine -> lysophosphatidylcholine + cholesterol ester | cytosol | 2.3.1.43 | WP_000524942.1 or WP_000118826.1 or WEY_RS09120 | -
Lysolecithin 2,3-acylmutase | 2-Acyl-Sn-Glycero-3-Phosphocholine <-> lysophosphatidylcholine | cytosol | - | WEY_RS04305 or WP_000071134.1 | -
anteisoheptadecanoyl-Diacylglycerol kinase | 1,2-Dianteisoheptadecanoyl-sn-glycerol + ATP -> ADP + H+ + 1,2-dianteisoheptadecanoyl-sn-glycerol 3-phosphate (14-methyl-hexadecanoyl, anteiso-C17) | cytosol | 2.7.1.107 | WP_000002907.1 or WEY_RS22595 | -
anteisopentadecanoyl-Diacylglycerol kinase | 1,2-Dianteisopentadecanoyl-sn-glycerol + ATP -> ADP + H+ + 1,2-dianteisopentadecanoyl-sn-glycerol 3-phosphate (12-methyl-tetradecanoyl, anteiso-C15) | cytosol | 2.7.1.107 | WEY_RS22595 or WP_000002907.1 | -
isoheptadecanoyl-Diacylglycerol kinase | 1,2-Diisoheptadecanoyl-sn-glycerol + ATP -> ADP + H+ + 1,2-diisoheptadecanoyl-sn-glycerol 3-phosphate (15-methyl-hexadecanoyl, iso-C17) | cytosol | 2.7.1.107 | WP_000002907.1 or WEY_RS22595 | -
isohexadecanoyl-Diacylglycerol kinase | 1,2-Diisohexadecanoyl-sn-glycerol + ATP -> ADP + H+ + 1,2-diisohexadecanoyl-sn-glycerol 3-phosphate (14-methyl-pentadecanoyl, iso-C16) | cytosol | 2.7.1.107 | WP_000002907.1 or WEY_RS22595 | -
isopentadecanoyl-Diacylglycerol kinase | 1,2-Diisopentadecanoyl-sn-glycerol + ATP -> ADP + H+ + 1,2-diisopentadecanoyl-sn-glycerol 3-phosphate (13-methyl-tetradecanoyl, iso-C15) | cytosol | 2.7.1.107 | WP_000002907.1 or WEY_RS22595 | -
isotetradecanoyl-Diacylglycerol kinase | 1,2-Diisotetradecanoyl-sn-glycerol + ATP -> ADP + H+ + 1,2-diisotetradecanoyl-sn-glycerol 3-phosphate (12-methyl-tridecanoyl, iso-C14) | cytosol | 2.7.1.107 | WEY_RS22595 or WP_000002907.1 | -
Lysophospholipase L1 (2-acylglycerophosphoethanolamine, n-C12:0) | 1-Acyl-sn-glycero-3-phosphoethanolamine (n-C12:0) + H2O -> laurate + sn-Glycero-3-phosphoethanolamine + H+ | cytosol | 3.1.1.5 | WP_000487654.1 or WEY_RS00885 | -
Glycerophosphodiester phosphodiesterase (Glycerophosphoethanolamine) | sn-Glycero-3-phosphoethanolamine + H2O -> Ethanolamine + Glycerol 3-phosphate + H+ | cytosol | 3.1.4.46 | (WP_000073613.1 or WP_000779105.1 or WEY_RS03015) or WEY_RS17295 | -
Lysophospholipase L1 (2-acylglycerophosphoethanolamine, n-C14:0) | 1-Acyl-sn-glycero-3-phosphoethanolamine (n-C14:0) + H2O -> sn-Glycero-3-phosphoethanolamine + H+ + tetradecanoate (n-C14:0) | cytosol | 3.1.1.5 | WEY_RS00885 or WP_000487654.1 | -
Lysophospholipase L1 (2-acylglycerophosphoethanolamine, n-C14:1) | 1-Acyl-sn-glycero-3-phosphoethanolamine (n-C14:1) + H2O -> sn-Glycero-3-phosphoethanolamine + H+ + tetradecenoate (n-C14:1) | cytosol | 3.1.1.5 | WP_000487654.1 or WEY_RS00885 | -
Lysophospholipase L1 (2-acylglycerophosphoethanolamine, n-C16:0) | 1-Acyl-sn-glycero-3-phosphoethanolamine (n-C16:0) + H2O -> sn-Glycero-3-phosphoethanolamine + H+ + Hexadecanoate (n-C16:0) | cytosol | 3.1.1.5 | WEY_RS00885 or WP_000487654.1 | -
Lysophospholipase L1 (2-acylglycerophosphoethanolamine, n-C16:1) | 1-Acyl-sn-glycero-3-phosphoethanolamine (n-C16:1) + H2O -> sn-Glycero-3-phosphoethanolamine + H+ + Hexadecenoate (n-C16:1) | cytosol | 3.1.1.5 | WEY_RS00885 or WP_000487654.1 | -
Lysophospholipase L1 (2-acylglycerophosphoethanolamine, n-C18:0) | 1-Acyl-sn-glycero-3-phosphoethanolamine (n-C18:0) + H2O -> sn-Glycero-3-phosphoethanolamine + H+ + octadecanoate (n-C18:0) | cytosol | 3.1.1.5 | WP_000487654.1 or WEY_RS00885 | -
Lysophospholipase L1 (2-acylglycerophosphoethanolamine, n-C18:1) | 1-Acyl-sn-glycero-3-phosphoethanolamine (n-C18:1) + H2O -> sn-Glycero-3-phosphoethanolamine + H+ + octadecenoate (n-C18:1) | cytosol | 3.1.1.5 | WP_000487654.1 or WEY_RS00885 | -
Lysophospholipase L1 (2-acylglycerophosphoglycerol, n-C12:0) | 1-Acyl-sn-glycero-3-phosphoglycerol (n-C12:0) + H2O -> laurate + Glycerophosphoglycerol + H+ | cytosol | 3.1.1.5 | WP_000487654.1 or WEY_RS00885 | -
Glycerophosphodiester phosphodiesterase (Glycerophosphoglycerol) | Glycerophosphoglycerol + H2O -> Glycerol 3-phosphate + Glycerol + H+ | cytosol | 3.1.4.46 | (WP_000073613.1 or WP_000779105.1 or WEY_RS03015) or WEY_RS17295 | -
Lysophospholipase L1 (2-acylglycerophosphoglycerol, n-C14:0) | 1-Acyl-sn-glycero-3-phosphoglycerol (n-C14:0) + H2O -> Glycerophosphoglycerol + H+ + tetradecanoate (n-C14:0) | cytosol | 3.1.1.5 | WEY_RS00885 or WP_000487654.1 | -
Lysophospholipase L1 (2-acylglycerophosphoglycerol, n-C14:1) | 1-Acyl-sn-glycero-3-phosphoglycerol (n-C14:1) + H2O -> Glycerophosphoglycerol + H+ + tetradecenoate (n-C14:1) | cytosol | 3.1.1.5 | WP_000487654.1 or WEY_RS00885 | -
Lysophospholipase L1 (2-acylglycerophosphoglycerol, n-C16:0) | 1-Acyl-sn-glycero-3-phosphoglycerol (n-C16:0) + H2O -> Glycerophosphoglycerol + H+ + Hexadecanoate (n-C16:0) | cytosol | 3.1.1.5 | WEY_RS00885 or WP_000487654.1 | -
Lysophospholipase L1 (2-acylglycerophosphoglycerol, n-C16:1) | 1-Acyl-sn-glycero-3-phosphoglycerol (n-C16:1) + H2O -> Glycerophosphoglycerol + H+ + Hexadecenoate (n-C16:1) | cytosol | 3.1.1.5 | WP_000487654.1 or WEY_RS00885 | -
Lysophospholipase L1 (2-acylglycerophosphoglycerol, n-C18:0) | 1-Acyl-sn-glycero-3-phosphoglycerol (n-C18:0) + H2O -> Glycerophosphoglycerol + H+ + octadecanoate (n-C18:0) | cytosol | 3.1.1.5 | WP_000487654.1 or WEY_RS00885 | -
Lysophospholipase L1 (2-acylglycerophosphoglycerol, n-C18:1) | 1-Acyl-sn-glycero-3-phosphoglycerol (n-C18:1) + H2O -> Glycerophosphoglycerol + H+ + octadecenoate (n-C18:1) | cytosol | 3.1.1.5 | WP_000487654.1 or WEY_RS00885 | -
Lysophospholipase L2 (2-acylglycerophosphotidate, n-C12:0) | 2-dodecanoyl-sn-glycerol 3-phosphate + H2O -> laurate + Glycerol 3-phosphate + 2 H+ | cytosol | 3.1.1.5 | WP_000487654.1 or WEY_RS00885 | -
Lysophospholipase L2 (2-acylglycerophosphotidate, n-C14:0) | 2-tetradecanoyl-sn-glycerol 3-phosphate + H2O -> Glycerol 3-phosphate + 2 H+ + tetradecanoate (n-C14:0) | cytosol | 3.1.1.5 | WP_000487654.1 or WEY_RS00885 | -
Lysophospholipase L2 (2-acylglycerophosphotidate, n-C14:1) | 2-tetradec-7-enoyl-sn-glycerol 3-phosphate + H2O -> Glycerol 3-phosphate + 2 H+ + tetradecenoate (n-C14:1) | cytosol | 3.1.1.5 | WEY_RS00885 or WP_000487654.1 | -
Lysophospholipase L2 (2-acylglycerophosphotidate, n-C16:0) | 2-hexadecanoyl-sn-glycerol 3-phosphate + H2O -> Glycerol 3-phosphate + 2 H+ + Hexadecanoate (n-C16:0) | cytosol | 3.1.1.5 | WP_000487654.1 or WEY_RS00885 | -
Lysophospholipase L2 (2-acylglycerophosphotidate, n-C16:1) | 2-hexadec-9-enoyl-sn-glycerol 3-phosphate + H2O -> Glycerol 3-phosphate + 2 H+ + Hexadecenoate (n-C16:1) | cytosol | 3.1.1.5 | WP_000487654.1 or WEY_RS00885 | -
Lysophospholipase L2 (2-acylglycerophosphotidate, n-C18:0) | 2-octadecanoyl-sn-glycerol 3-phosphate + H2O -> Glycerol 3-phosphate + 2 H+ + octadecanoate (n-C18:0) | cytosol | 3.1.1.5 | WEY_RS00885 or WP_000487654.1 | -
Lysophospholipase L2 (2-acylglycerophosphotidate, n-C18:1) | 2-octadec-11-enoyl-sn-glycerol 3-phosphate + H2O -> Glycerol 3-phosphate + 2 H+ + octadecenoate (n-C18:1) | cytosol | 3.1.1.5 | WP_000487654.1 or WEY_RS00885 | -
Lysophospholipase L2 (2-acylglycerophosphoethanolamine, n-C12:0) | 2-Acyl-sn-glycero-3-phosphoethanolamine (n-C12:0) + H2O -> laurate + sn-Glycero-3-phosphoethanolamine + H+ | cytosol | 3.1.1.5 | WEY_RS00885 or WP_000487654.1 | -
Lysophospholipase L2 (2-acylglycerophosphoethanolamine, n-C14:0) | 2-Acyl-sn-glycero-3-phosphoethanolamine (n-C14:0) + H2O -> sn-Glycero-3-phosphoethanolamine + H+ + tetradecanoate (n-C14:0) | cytosol | 3.1.1.5 | WEY_RS00885 or WP_000487654.1 | -
Lysophospholipase L2 (2-acylglycerophosphoethanolamine, n-C14:1) | 2-Acyl-sn-glycero-3-phosphoethanolamine (n-C14:1) + H2O -> sn-Glycero-3-phosphoethanolamine + H+ + tetradecenoate (n-C14:1) | cytosol | 3.1.1.5 | WP_000487654.1 or WEY_RS00885 | -
Lysophospholipase L2 (2-acylglycerophosphoethanolamine, n-C16:0) | 2-Acyl-sn-glycero-3-phosphoethanolamine (n-C16:0) + H2O -> sn-Glycero-3-phosphoethanolamine + H+ + Hexadecanoate (n-C16:0) | cytosol | 3.1.1.5 | WEY_RS00885 or WP_000487654.1 | -
Lysophospholipase L2 (2-acylglycerophosphoethanolamine, n-C16:1) | 2-Acyl-sn-glycero-3-phosphoethanolamine (n-C16:1) + H2O -> sn-Glycero-3-phosphoethanolamine + H+ + Hexadecenoate (n-C16:1) | cytosol | 3.1.1.5 | WP_000487654.1 or WEY_RS00885 | -
Lysophospholipase L2 (2-acylglycerophosphoethanolamine, n-C18:0) | 2-Acyl-sn-glycero-3-phosphoethanolamine (n-C18:0) + H2O -> sn-Glycero-3-phosphoethanolamine + H+ + octadecanoate (n-C18:0) | cytosol | 3.1.1.5 | WP_000487654.1 or WEY_RS00885 | -
Lysophospholipase L2 (2-acylglycerophosphoethanolamine, n-C18:1) | 2-Acyl-sn-glycero-3-phosphoethanolamine (n-C18:1) + H2O -> sn-Glycero-3-phosphoethanolamine + H+ + octadecenoate (n-C18:1) | cytosol | 3.1.1.5 | WEY_RS00885 or WP_000487654.1 | -
Lysophospholipase L2 (2-acylglycerophosphoglycerol, n-C12:0) | 2-Acyl-sn-glycero-3-phosphoglycerol (n-C12:0) + H2O -> laurate + Glycerophosphoglycerol + H+ | cytosol | 3.1.1.5 | WP_000487654.1 or WEY_RS00885 | -
Lysophospholipase L2 (2-acylglycerophosphoglycerol, n-C14:0) | 2-Acyl-sn-glycero-3-phosphoglycerol (n-C14:0) + H2O -> Glycerophosphoglycerol + H+ + tetradecanoate (n-C14:0) | cytosol | 3.1.1.5 | WP_000487654.1 or WEY_RS00885 | -
Lysophospholipase L2 (2-acylglycerophosphoglycerol, n-C14:1) | 2-Acyl-sn-glycero-3-phosphoglycerol (n-C14:1) + H2O -> Glycerophosphoglycerol + H+ + tetradecenoate (n-C14:1) | cytosol | 3.1.1.5 | WP_000487654.1 or WEY_RS00885 | -
Lysophospholipase L2 (2-acylglycerophosphoglycerol, n-C16:0) | 2-Acyl-sn-glycero-3-phosphoglycerol (n-C16:0) + H2O -> Glycerophosphoglycerol + H+ + Hexadecanoate (n-C16:0) | cytosol | 3.1.1.5 | WP_000487654.1 or WEY_RS00885 | -
Lysophospholipase L2 (2-acylglycerophosphoglycerol, n-C16:1) | 2-Acyl-sn-glycero-3-phosphoglycerol (n-C16:1) + H2O -> Glycerophosphoglycerol + H+ + Hexadecenoate (n-C16:1) | cytosol | 3.1.1.5 | WP_000487654.1 or WEY_RS00885 | -
Lysophospholipase L2 (2-acylglycerophosphoglycerol, n-C18:0) | 2-Acyl-sn-glycero-3-phosphoglycerol (n-C18:0) + H2O -> Glycerophosphoglycerol + H+ + octadecanoate (n-C18:0) | cytosol | 3.1.1.5 | WEY_RS00885 or WP_000487654.1 | -
Lysophospholipase L2 (2-acylglycerophosphoglycerol, n-C18:1) | 2-Acyl-sn-glycero-3-phosphoglycerol (n-C18:1) + H2O -> Glycerophosphoglycerol + H+ + octadecenoate (n-C18:1) | cytosol | 3.1.1.5 | WEY_RS00885 or WP_000487654.1 | -
Serine-phosphoethanolamine ethanolaminephosphohydrolase | H2O + Serine phosphoethanolamine <-> O-phosphonatoethanaminium(1-) + H+ + L-serine | cytosol | - | WEY_RS04990 | -
Phosphoethanolamine Cytidyltransferase | CTP + O-phosphonatoethanaminium(1-) + H+ -> CDP-ethanolamine(1-) + Diphosphate | cytosol | 2.7.7.14 | WEY_RS18030 | -
Alkyl Acylglycerol Phosphoethanolamine Transferase | 1-alkyl 2-acylglycerol + CDP-ethanolamine(1-) + H+ -> 1-alkyl 2-acylglycerol 3-phosphoethanolamine + CMP + H2O | cytosol | - | WP_000964131.1 or WEY_RS20250 | -
S-Adenosyl-L-Methionine:Ethanolamine-Phosphate N-Methyltransferase | S-Adenosyl-L-methionine + O-phosphonatoethanaminium(1-) <-> N-methylethanolaminium phosphate(1-) + S-Adenosyl-L-homocysteine + H+ | cytosol | 2.1.1.103 | WP_000138997.1 | -
CTP:N-methylethanolamine-phosphate cytidylyltransferase | N-methylethanolaminium phosphate(1-) + CTP + H+ <-> CDP-N-methylethanolamine + Diphosphate | cytosol | - | WEY_RS06690 or WP_000246138.1 | -

Subsystem: Glycerophospholipid metabolism